One subsystem of AGORA2 Enterococcus faecium HF50104, a genome-scale metabolic model of Enterococcus faecium HF50104, version 2.01: 5 reactions and 5 genes.

1. Hydroxymethylglutaryl CoA synthase, EC 2.3.3.10
   Coenzyme A + proton + Hydroxymethylglutaryl-CoA ⇌ Acetoacetyl-CoA + Acetyl-CoA + Water  (cytosol)
   Genes: SQW_RS17045

2. Mevalonate Kinase (ATP) Cytosol
   ATP + (R)-mevalonate → (R)-5-phosphonatomevalonate(3-) + ADP + proton  (cytosol)
   Genes: SQW_RS04605

3. Phosphomevalonate Kinase, Cytosol
   (R)-5-phosphonatomevalonate(3-) + ATP → (R)-5-Diphosphomevalonate + ADP  (cytosol)
   Genes: SQW_RS04595

4. Diphosphomevalonate Decarboxylase, Cytosol
   (R)-5-Diphosphomevalonate + ATP → ADP + Carbon dioxide + Isopentenyl diphosphate + hydrogenphosphate  (cytosol)
   Genes: SQW_RS04600

5. Isopentenyl-Diphosphate D-Isomerase, EC 5.3.3.2
   Isopentenyl diphosphate ⇌ Dimethylallyl diphosphate  (cytosol)
   Genes: SQW_RS04590

Subsystem: Squalene and cholesterol synthesis